Biosynthesis of various plant secondary metabolites - Nocardioides sp. L-11A
KEGG pathway nocd00999
Organism: Nocardioides sp. L-11A (Prokaryotes > Bacteria > Actinomycetota > Nocardioides)
Genes are placed on KEGG's reference pathway by orthology. The organism may not use every step.
Class: Metabolism > Biosynthesis of other secondary metabolites

Reactions:
- L-Methionine => S-Adenosyl-L-methionine. Orthophosphate + Diphosphate + S-Adenosyl-L-methionine <=> ATP + L-Methionine + H2O (R00177, EC 2.5.1.6). Catalysed by S-adenosylmethionine synthetase: metK (QJ852_14605).
- cis-beta-D-Glucosyl-2-hydroxycinnamate => cis-2-Hydroxycinnamate. cis-beta-D-Glucosyl-2-hydroxycinnamate + H2O <=> cis-2-Hydroxycinnamate + D-Glucose (R04998, EC 3.2.1.21). Catalysed by beta-glucosidase: QJ852_25495.
